One subsystem of AGORA2 Escherichia coli E24377A, a genome-scale metabolic model of Escherichia coli E24377A, version 2.01: 44 reactions and 66 genes.

1. 1-Pyrroline-4-hydroxy-2-carboxylate aminohydrolase (decyclizing), EC 3.5.4.22
   1-Pyrroline-4-hydroxy-2-carboxylate + H2O + H+ <-> 2,5-Dioxopentanoate + Ammonium  (cytosol)
   Genes: ECE24377A_RS03750

2. 5-deoxyadenosine nuclosidase
   5-Deoxyadenosine + H2O -> 5-deoxyribose + Adenine  (cytosol)

3. Trans-aconitate methyltransferase, EC 2.1.1.144
   trans-Aconitate + S-Adenosyl-L-methionine -> E-3-carboxy-2-pentenedioate 6-methyl ester + S-Adenosyl-L-homocysteine  (cytosol)
   Genes: ECE24377A_RS10160 or WP_001286566.1

4. S-Adenosyl-L-methionine:[myelin-basic-protein]-arginine N-omega methyltransferase
   S-Adenosyl-L-methionine + [Myeline basic protein] L-arginine <-> S-Adenosyl-L-homocysteine + H+ + [Myeline basic protein] N(omega)-methyl-L-arginine  (cytosol)
   Genes: WP_000096011.1

5. acetylornithine transaminase, EC 2.6.1.11
   N(2)-acetyl-L-ornithine + 2-Oxoglutarate <-> 2-acetamido-5-oxopentanoate + L-glutamate  (cytosol)
   Genes: 331111.12.4718_7.peg

6. glutamate 5-kinase, EC 2.7.2.11
   ATP + L-glutamate -> ADP + L-Glutamate 5-phosphate  (cytosol)
   Genes: 331111.12.596.peg

7. Glutamate-5-semialdehyde dehydrogenase, reversible, EC 1.2.1.41
   L-Glutamate 5-phosphate + H+ + NADPH <-> L-Glutamate 5-semialdehyde + NADP+ + phosphate  (cytosol)
   Genes: 331111.12.597.peg

8. ornithine transacetylase, EC 2.3.1.35
   N(2)-acetyl-L-ornithine + L-glutamate <-> N-acetyl-L-glutamate(2-) + Ornithine  (cytosol)
   Genes: 331111.12.4717_17.peg

9. acetylglutamate kinase, EC 2.7.2.8
   N-acetyl-L-glutamate(2-) + ATP -> N-acetyl-L-gamma-glutamyl phosphate(3-) + ADP  (cytosol)
   Genes: (WP_001295507.1 or ECE24377A_RS23960) or (WP_001295507.1 or ECE24377A_RS23960)

10. L-Arginine:glycine amidinotransferase
   4-Aminobutanoate + L-arginine <-> 4-Guanidinobutanoate + Ornithine  (cytosol)
   Genes: ECE24377A_RS05990 or ECE24377A_RS23900 or ECE24377A_RS15290 or ECE24377A_RS01685

11. 4-Guanidinobutanoate amidinohydrolase
   4-Guanidinobutanoate + H2O <-> 4-Aminobutanoate + Urea  (cytosol)
   Genes: WP_001295686.1 or ECE24377A_RS03380

12. Adenosylmethionine Decarboxylase, EC 4.1.1.50
   S-Adenosyl-L-methionine + H+ -> S-Adenosylmethioninamine + CO2  (cytosol)
   Genes: ECE24377A_RS02245

13. allophanate hydrolase, EC 3.5.1.54
   Allophanate + H2O + 3 H+ -> 2 CO2 + 2 Ammonium  (cytosol)
   Genes: ECE24377A_RS05140 and ECE24377A_RS05135

14. amidase, EC 3.5.1.4
   4-Guanidinobutanamide + H2O -> 4-Guanidinobutanoate + Ammonium  (cytosol)
   Genes: ECE24377A_RS02875

15. amidase, EC 3.5.1.4
   H2O + 2-Phenylacetamide -> Ammonium + phenylacetate  (cytosol)
   Genes: ECE24377A_RS02875

16. amidase, EC 3.5.1.4
   Acetamide + H2O -> Acetate + Ammonium  (cytosol)
   Genes: ECE24377A_RS02875

17. amidase, EC 3.5.1.4
   Acrylamide + H2O -> acrylate + Ammonium  (cytosol)
   Genes: ECE24377A_RS02875

18. arginine decarboxylase, EC 4.1.1.19
   L-arginine + H+ -> agmatinium(2+) + CO2  (cytosol)
   Genes: ECE24377A_RS24780 or ECE24377A_RS18050 or (WP_000978647.1 or WP_001295380.1)

19. agmatinase, EC 3.5.3.11
   agmatinium(2+) + H2O -> Putrescine + Urea  (cytosol)
   Genes: ECE24377A_RS18040 or WP_000105566.1

20. Spermidine:putrescine 4-aminobutyltransferase
   Putrescine + Spermidine <-> trimethylenediaminium + Homospermidine  (cytosol)
   Genes: ECE24377A_RS23855 or WP_001341952.1

21. Putrescine:putrescine 4-aminobutyltransferase (ammonia-forming)
   2 Putrescine <-> Homospermidine + Ammonium  (cytosol)
   Genes: ECE24377A_RS23855 or WP_001341952.1

22. Putrescine Transaminase, EC 2.6.1.29
   2-Oxoglutarate + Putrescine -> 4-Aminobutanal + L-glutamate  (cytosol)
   Genes: ECE24377A_RS19325 or WP_001297164.1

23. Arginine racemase
   L-arginine <-> D-arginine  (cytosol)
   Genes: ECE24377A_RS14790 or ECE24377A_RS23310

24. Arginine succinyltransferase, EC 2.3.1.109
   L-arginine + Succinyl-CoA -> CoA + H+ + N2-Succinyl-L-arginine  (cytosol)
   Genes: ECE24377A_RS11385 or WP_000989414.1

25. Succinylarginine dihydrolase, EC 2.6.1.69
   2 H2O + 2 H+ + N2-Succinyl-L-arginine -> CO2 + 2 Ammonium + N2-Succinyl-L-ornithine  (cytosol)
   Genes: WP_000994953.1 or ECE24377A_RS11375

26. Succinylornithine transaminase, EC 2.6.1.81
   2-Oxoglutarate + N2-Succinyl-L-ornithine -> L-glutamate + N2-Succinyl-L-glutamate 5-semialdehyde  (cytosol)
   Genes: ECE24377A_RS11390

27. Succinylglutamic semialdehyde dehydrogenase, EC 1.2.1.71
   H2O + NAD+ + N2-Succinyl-L-glutamate 5-semialdehyde -> 2 H+ + NADH + N2-Succinyl-L-glutamate  (cytosol)
   Genes: ECE24377A_RS11380

28. Succinylglutamate desuccinylase, EC 3.5.1.96
   H2O + N2-Succinyl-L-glutamate -> L-glutamate + Succinate  (cytosol)
   Genes: (WP_000368492.1 or ECE24377A_RS11370) or (ECE24377A_RS11370 or WP_000368492.1)

29. Carbamate kinase
   ATP + CO2 + Ammonium -> ADP + Carbamoyl phosphate + 2 H+  (cytosol)
   Genes: WP_000855358.1 or ECE24377A_RS04300 or ECE24377A_RS03290 or WP_000661669.1 or WP_000037998.1

30. N-acetylornithine carbamoyltransferase, EC 2.1.3.9
   N(2)-acetyl-L-ornithine + Carbamoyl phosphate -> N-Acetyl-L-citrulline + phosphate  (cytosol)
   Genes: ECE24377A_RS17995 or ECE24377A_RS15295 or WP_000098609.1 or WP_000087298.1

31. Creatinine iminohydrolase
   creatinine + H2O + H+ <-> N-Methylhydantoin + Ammonium  (cytosol)
   Genes: ECE24377A_RS08985 or WP_001176295.1

32. L-Erythro-4-Hydroxyglutamate:2-Oxoglutarate Aminotransferase, EC 2.6.1.1
   2-Oxoglutarate + erythro-4-hydroxy-L-glutamate(1-) -> 4-hydroxy-2-oxoglutarate(2-) + L-glutamate  (cytosol)
   Genes: WP_000462687.1 or ECE24377A_RS06620

33. 2-dehydro-3-deoxy-phosphogluconate aldolase, EC 4.1.2.14
   4-hydroxy-2-oxoglutarate(2-) <-> glyoxylate + Pyruvate  (cytosol)
   Genes: ((ECE24377A_RS18005 or ECE24377A_RS11955) and ECE24377A_RS11955) or (ECE24377A_RS11955 or ECE24377A_RS18005)

34. gamma-glutamyl-gamma aminobutyric acid dehydrogenase, EC 1.2.1.-
   gamma-glutamyl-gamma-butyraldehyde + H2O + NADP+ <-> gamma-glutamyl-gamma aminobutyric acid + 2 H+ + NADPH  (cytosol)
   Genes: ECE24377A_RS09120 or (WP_000799956.1 or ECE24377A_RS21090 or WP_001289165.1)

35. Gamma-glutamyl-gamma aminobutyric acid dehydrogenase, NAD, EC 1.2.1.-
   gamma-glutamyl-gamma-butyraldehyde + H2O + NAD+ <-> gamma-glutamyl-gamma aminobutyric acid + 2 H+ + NADH  (cytosol)
   Genes: ECE24377A_RS09120 or (WP_001289165.1 or WP_000799956.1 or ECE24377A_RS21090)

36. methylthioadenosine nucleosidase, EC 3.2.2.16
   5-Methylthioadenosine + H2O -> 5-Methylthio-D-ribose + Adenine  (cytosol)
   Genes: ECE24377A_RS02445 and ECE24377A_RS02445

37. L-ProlineNADP+ 5-oxidoreductase, EC 1.5.1.2
   NADP+ + L-proline <-> 1-Pyrroline-5-carboxylate + 2 H+ + NADPH  (cytosol)
   Genes: ECE24377A_RS03605 or WP_001295331.1

38. L-ProlineNAD+ 5-Oxidoreductase, EC 1.5.1.2, 1.5.99.8
   NAD+ + L-proline -> 1-Pyrroline-5-carboxylate + 2 H+ + NADH  (cytosol)
   Genes: WP_001295331.1 or ECE24377A_RS03605

39. Proline Dehydrogenase, EC 1.5.-.-, 1.5.99.8
   FAD + L-proline -> 1-Pyrroline-5-carboxylate + FADH2 + H+  (cytosol)
   Genes: ECE24377A_RS07155

40. Proline dehydrogenase (trans-4-Hydroxy-L-proline), EC 1.5.99.8
   trans-4-hydroxy-L-proline + FAD <-> L-1-Pyrroline-3-hydroxy-5-carboxylate + FADH2 + H+  (cytosol)
   Genes: ECE24377A_RS07155

41. Glutathionylspermidine amidase, EC 3.5.1.78
   Glutathionylspermidine + H2O -> Reduced glutathione + Spermidine  (cytosol)
   Genes: ECE24377A_RS18900

42. Glutathionylspermidine synthetase, EC 6.3.1.8
   ATP + Reduced glutathione + Spermidine -> ADP + Glutathionylspermidine + H+ + phosphate  (cytosol)
   Genes: ECE24377A_RS18900

43. Spermidine acetyltransferase, EC 2.3.1.57
   Acetyl-CoA + Spermidine -> N(1)-acetylspermidinium(2+) + CoA + H+  (cytosol)
   Genes: WP_001138581.1 or ECE24377A_RS10520

44. Spermidine acetyltransferase (N8), EC 2.3.1.57, 2.6.1.29
   Acetyl-CoA + Spermidine -> CoA + H+ + N(8)-acetylspermidinium(2+)  (cytosol)
   Genes: ECE24377A_RS10520 or WP_001138581.1

Subsystem: Arginine and proline metabolism